lane121s003955_bin.1.s (franciscozorrilla/soil_auxo): Valine, leucine and isoleucine degradation
Organism: an organism or community that the file does not name
8 reactions and 6 genes.
The model file names no subsystems; reactions are grouped by the subsystem or pathway that their identifiers have in BiGG, VMH, KEGG or MetaCyc, so a group may be only a fragment of its pathway.

1. 2 Methylprop 2 enoyl CoA  2 Methylbut 2 enoyl CoA, EC 4.2.1.17
   Trans-2-Methylbut-2-enoyl-CoA + H2O → (S)-3-Hydroxy-2-methylbutyryl-CoA  (cytosol)
   Genes: NODE_27_length_45976_cov_114_077801_18 or NODE_27_length_45976_cov_114_077801_7

2. 3 hydroxyacyl CoA dehydrogenase  2 Methylacetoacetyl CoA, EC 1.1.1.178, 1.1.1.35
   (S)-3-Hydroxy-2-methylbutyryl-CoA + NAD+ ⇌ 2-Methyl-3-acetoacetyl-CoA + H+ + NADH  (cytosol)

3. 2-Methylacetyl-CoA thiolase, EC 2.3.1.16, 2.3.1.9
   2-Methyl-3-acetoacetyl-CoA + CoA → Acetyl-CoA + Propanoyl-CoA  (cytosol)
   Genes: NODE_24_length_57269_cov_114_721395_15

4. Methylcrotonoyl-CoA carboxylase, EC 6.4.1.4
   3-Methylbut-2-enoyl-CoA + ATP + Bicarbonate → 3-Methylglutaconyl-CoA + ADP + H+ + Phosphate  (cytosol)
   Genes: NODE_5_length_262356_cov_103_638728_244

5. Methylglutaconyl-CoA hydratase, EC 4.2.1.18
   3-Methylglutaconyl-CoA + H2O ⇌ Hydroxymethylglutaryl CoA  (cytosol)

6. 2-oxoisovalerate dehydrogenase (acylating; 4-methyl-2-oxopentaoate), EC 1.2.1.25
   4-Methyl-2-oxopentanoate + CoA + NAD+ ⇌ CO2 + Isovaleryl-CoA + NADH  (cytosol)
   Genes: NODE_35_length_23289_cov_100_518525_2 or NODE_5_length_262356_cov_103_638728_241

7. 2-oxoisovalerate dehydrogenase (acylating; 3-methyl-2-oxobutanoate), EC 1.2.1.25
   3-Methyl-2-oxobutanoate + CoA + NAD+ → CO2 + Isobutyryl-CoA + NADH  (cytosol)
   Genes: NODE_35_length_23289_cov_100_518525_2 or NODE_5_length_262356_cov_103_638728_241

8. 2-oxoisovalerate dehydrogenase (acylating; 3-methyl-2-oxopentanoate), EC 1.2.1.25
   (S)-3-Methyl-2-oxopentanoate + CoA + NAD+ → 2-Methylbutanoyl-CoA + CO2 + NADH  (cytosol)
   Genes: NODE_35_length_23289_cov_100_518525_2 or NODE_5_length_262356_cov_103_638728_241